alpha-Linolenic acid metabolism - Mycobacterium tuberculosis variant microti
KEGG pathway mmic00592
Organism: Mycobacterium tuberculosis variant microti (Prokaryotes > Bacteria > Actinomycetota > Mycobacterium)
The steps and any description are KEGG's general ones. This genome's genes are matched to them by orthology.
Class: Metabolism > Lipid metabolism

Reactions
3-Oxo-OPC8-CoA => OPC6-CoA. OPC6-CoA + Acetyl-CoA <=> CoA + 3-Oxo-OPC8-CoA (R07891, EC 2.3.1.16). Catalysed by acetyl-CoA acyltransferase: RN08_3077, RN08_3922, RN08_3932.
3-Oxo-OPC6-CoA => OPC4-CoA. OPC4-CoA + Acetyl-CoA <=> CoA + 3-Oxo-OPC6-CoA (R07895, EC 2.3.1.16). Catalysed by acetyl-CoA acyltransferase: RN08_3077, RN08_3922, RN08_3932.
3-Oxo-OPC4-CoA => (+)-7-Isojasmonic acid CoA. (+)-7-Isojasmonic acid CoA + Acetyl-CoA <=> CoA + 3-Oxo-OPC4-CoA (R07899, EC 2.3.1.16). Catalysed by acetyl-CoA acyltransferase: RN08_3077, RN08_3922, RN08_3932.
